Pyrimidine metabolism in Physcomitrium patens
Subsystem of Physcomitrella_patens_SEED_model (dengxiao01/model_contorl), a genome-scale metabolic model of Physcomitrium patens. It holds 59 reactions and 37 genes.
The model file names no subsystems; reactions are grouped by the subsystem or pathway that their identifiers have in BiGG, VMH, KEGG or MetaCyc, so a group may be only a fragment of its pathway.

1. UDP phosphohydrolase, EC 3.6.1.5, 3.6.1.6
   H2O + UDP => Phosphate + 2 H+ + UMP  (cytosol_0)
   Genes: Phpat.020G040200.1 or Phpat.005G016800.1

2. ATP UMP phosphotransferase, EC 2.7.4.14, 2.7.4.22, 2.7.4.4
   ATP + H+ + UMP <=> ADP + UDP  (cytosol_0)
   Genes: Phpat.004G075800.1 or Phpat.011G036700.1 or Phpat.025G029100.1 or Phpat.015G013500.1 or Phpat.021G058400.1 or Phpat.001G016500.1

3. Uridine 5'-monophosphate phosphohydrolase, EC 3.1.3.5
   H2O + UMP <=> Phosphate + Uridine  (cytosol_0)
   Genes: Phpat.021G064500.1 or Phpat.018G017300.1

4. Uridine ribohydrolase, EC 3.2.2.3
   H2O + Uridine <=> Uracil + beta-D-Ribofuranose  (cytosol_0)
   Genes: Phpat.013G038400.1 or Phpat.003G034100.1

5. UDP phosphohydrolase g0, EC 3.6.1.5, 3.6.1.6
   H2O + UDP => Phosphate + 2 H+ + UMP  (Golgi_0)
   Genes: Phpat.020G040200.1 or Phpat.005G016800.1

6. ATP UDP phosphotransferase, EC 2.7.4.6
   ATP + UDP <=> ADP + UTP  (cytosol_0)
   Genes: Phpat.002G087500.1 or Phpat.027G024500.1 or Phpat.024G014900.1 or Phpat.012G020300.1 or Phpat.008G029400.1 or Phpat.002G087600.1 or Phpat.016G056300.1 or Phpat.013G039900.1

7. UTP phosphohydrolase, EC 3.6.1.15, 3.6.1.39, 3.6.1.5
   H2O + UTP => Phosphate + UDP + H+  (cytosol_0)
   Genes: Phpat.020G040200.1 or Phpat.005G016800.1

8. UTP L glutamine amido ligase ADP forming, EC 6.3.4.2
   H2O + ATP + L-Glutamine + UTP => ADP + Phosphate + L-Glutamate + CTP + 2 H+  (cytosol_0)
   Genes: Phpat.012G072000.1

9. CTP phosphohydrolase, EC 3.6.1.15, 3.6.1.5
   H2O + CTP => Phosphate + H+ + CDP  (cytosol_0)
   Genes: Phpat.020G040200.1 or Phpat.005G016800.1

10. ATP:CMP phosphotransferase, EC 2.7.4.14, 2.7.4.25
   ATP + CMP + H+ <=> ADP + CDP  (cytosol_0)
   Genes: Phpat.004G075800.1 or Phpat.011G036700.1 or Phpat.025G029100.1 or Phpat.015G013500.1 or Phpat.021G058400.1 or Phpat.001G016500.1

11. CDP phosphohydrolase, EC 3.6.1.5, 3.6.1.6
   H2O + CDP => Phosphate + CMP + 2 H+  (cytosol_0)
   Genes: Phpat.020G040200.1 or Phpat.005G016800.1

12. ATP CDP phosphotransferase, EC 2.7.4.6
   ATP + CDP <=> ADP + CTP  (cytosol_0)
   Genes: Phpat.002G087500.1 or Phpat.027G024500.1 or Phpat.024G014900.1 or Phpat.012G020300.1 or Phpat.008G029400.1 or Phpat.002G087600.1 or Phpat.016G056300.1 or Phpat.013G039900.1

13. ATP UDP phosphotransferase d0, EC 2.7.4.6
   ATP + UDP <=> ADP + UTP  (stroma_0)
   Genes: Phpat.002G087500.1 or Phpat.027G024500.1 or Phpat.024G014900.1 or Phpat.012G020300.1 or Phpat.008G029400.1 or Phpat.002G087600.1 or Phpat.016G056300.1 or Phpat.013G039900.1

14. ATP UDP phosphotransferase m0, EC 2.7.4.6
   ATP + UDP <=> ADP + UTP  (mitochondria_0)
   Genes: Phpat.002G087500.1 or Phpat.027G024500.1 or Phpat.024G014900.1 or Phpat.012G020300.1 or Phpat.008G029400.1 or Phpat.002G087600.1 or Phpat.016G056300.1 or Phpat.013G039900.1

15. ATP UDP phosphotransferase n0, EC 2.7.4.6
   ATP + UDP <=> ADP + UTP  (nucleus_0)
   Genes: Phpat.002G087500.1 or Phpat.027G024500.1 or Phpat.024G014900.1 or Phpat.012G020300.1 or Phpat.008G029400.1 or Phpat.002G087600.1 or Phpat.016G056300.1 or Phpat.013G039900.1

16. ATP UDP phosphotransferase x0, EC 2.7.4.6
   ATP + UDP <=> ADP + UTP  (peroxisome_0)
   Genes: Phpat.002G087500.1 or Phpat.027G024500.1 or Phpat.024G014900.1 or Phpat.012G020300.1 or Phpat.008G029400.1 or Phpat.002G087600.1 or Phpat.016G056300.1 or Phpat.013G039900.1

17. UTP phosphohydrolase g0, EC 3.6.1.15, 3.6.1.39, 3.6.1.5
   H2O + UTP => Phosphate + UDP + H+  (Golgi_0)
   Genes: Phpat.020G040200.1 or Phpat.005G016800.1

18. Cytidine-5'-monophosphate phosphohydrolase, EC 3.1.3.5, 3.1.3.91
   H2O + CMP <=> Phosphate + Cytidine  (cytosol_0)
   Genes: Phpat.021G064500.1 or Phpat.018G017300.1

19. CTP phosphohydrolase g0, EC 3.6.1.15, 3.6.1.5
   H2O + CTP => Phosphate + H+ + CDP  (Golgi_0)
   Genes: Phpat.020G040200.1 or Phpat.005G016800.1

20. CDP phosphohydrolase g0, EC 3.6.1.5, 3.6.1.6
   H2O + CDP => Phosphate + CMP + 2 H+  (Golgi_0)
   Genes: Phpat.020G040200.1 or Phpat.005G016800.1

21. ATP CDP phosphotransferase d0, EC 2.7.4.6
   ATP + CDP <=> ADP + CTP  (stroma_0)
   Genes: Phpat.002G087500.1 or Phpat.027G024500.1 or Phpat.024G014900.1 or Phpat.012G020300.1 or Phpat.008G029400.1 or Phpat.002G087600.1 or Phpat.016G056300.1 or Phpat.013G039900.1

22. ATP CDP phosphotransferase m0, EC 2.7.4.6
   ATP + CDP <=> ADP + CTP  (mitochondria_0)
   Genes: Phpat.002G087500.1 or Phpat.027G024500.1 or Phpat.024G014900.1 or Phpat.012G020300.1 or Phpat.008G029400.1 or Phpat.002G087600.1 or Phpat.016G056300.1 or Phpat.013G039900.1

23. ATP CDP phosphotransferase n0, EC 2.7.4.6
   ATP + CDP <=> ADP + CTP  (nucleus_0)
   Genes: Phpat.002G087500.1 or Phpat.027G024500.1 or Phpat.024G014900.1 or Phpat.012G020300.1 or Phpat.008G029400.1 or Phpat.002G087600.1 or Phpat.016G056300.1 or Phpat.013G039900.1

24. ATP CDP phosphotransferase x0, EC 2.7.4.6
   ATP + CDP <=> ADP + CTP  (peroxisome_0)
   Genes: Phpat.002G087500.1 or Phpat.027G024500.1 or Phpat.024G014900.1 or Phpat.012G020300.1 or Phpat.008G029400.1 or Phpat.002G087600.1 or Phpat.016G056300.1 or Phpat.013G039900.1

25. hydrogen carbonate L glutamine amido ligase ADP forming carbamate phosphorylating d0, EC 6.3.5.5
   H2O + 2 ATP + L-Glutamine + H2CO3 => 2 ADP + Phosphate + L-Glutamate + 2 H+ + Carbamoylphosphate  (stroma_0)
   Genes: (Phpat.001G068600.1 or Phpat.1Z049500.1 or Phpat.002G082500.1) or Phpat.011G043500.1

26. Carbamoyl-phosphate:L-aspartate carbamoyltransferase, EC 2.1.3.2
   L-Aspartate + Carbamoylphosphate <=> Phosphate + H+ + N-Carbamoyl-L-aspartate  (stroma_0)
   Genes: Phpat.011G030800.1 or Phpat.001G031900.1

27. (S)-Dihydroorotate amidohydrolase, EC 3.5.2.3
   H2O + S-Dihydroorotate <=> H+ + N-Carbamoyl-L-aspartate  (stroma_0)
   Genes: Phpat.013G031400.1

28. 5,6-Dihydrouracil:NADP+ oxidoreductase, EC 1.3.1.2
   NADP + Hydrouracil <=> NADPH + H+ + Uracil  (stroma_0)
   Genes: Phpat.020G078700.1

29. UMP diphosphate phospho alpha D ribosyltransferase d0, EC 2.4.2.9
   Uracil + PRPP => PPi + H+ + UMP  (stroma_0)
   Genes: Phpat.009G090700.1

30. dCMP aminohydrolase, EC 3.5.4.12
   H2O + H+ + dCMP => NH3 + dUMP  (cytosol_0)
   Genes: unknown gene

31. 5,10-Methylenetetrahydrofolate:dUMP C-methyltransferase, EC 2.1.1.45
   5-10-Methylenetetrahydrofolate + dUMP => dTMP + Dihydrofolate  (cytosol_0)
   Genes: Phpat.014G085600.1

32. ATP:dTMP phosphotransferase, EC 2.7.4.12, 2.7.4.13, 2.7.4.9
   ATP + H+ + dTMP <=> ADP + dTDP  (cytosol_0)
   Genes: Phpat.013G069500.1

33. dTDP phosphohydrolase, EC 3.6.1.5, 3.6.1.6
   H2O + dTDP => Phosphate + 2 H+ + dTMP  (cytosol_0)
   Genes: Phpat.020G040200.1 or Phpat.005G016800.1

34. ATP dTDP phosphotransferase, EC 2.7.4.6
   ATP + dTDP <=> ADP + TTP  (cytosol_0)
   Genes: Phpat.002G087500.1 or Phpat.027G024500.1 or Phpat.024G014900.1 or Phpat.012G020300.1 or Phpat.008G029400.1 or Phpat.002G087600.1 or Phpat.016G056300.1 or Phpat.013G039900.1

35. dTTP nucleotidohydrolase, EC 3.6.1.15, 3.6.1.39, 3.6.1.5
   H2O + TTP => Phosphate + H+ + dTDP  (cytosol_0)
   Genes: Phpat.020G040200.1 or Phpat.005G016800.1

36. Orotidine 5 phosphate diphosphate phospho alpha D ribosyl transferase, EC 2.4.2.10
   PRPP + Orotate => PPi + H+ + Orotidylic acid  (cytosol_0)
   Genes: Phpat.013G057200.1 or Phpat.003G064500.1

37. orotidine 5 phosphate carboxy lyase UMP forming, EC 4.1.1.23
   H+ + Orotidylic acid => CO2 + UMP  (cytosol_0)
   Genes: Phpat.013G057200.1 or Phpat.003G064500.1

38. (S)-Dihydroorotate amidohydrolase, EC 3.5.2.3
   H2O + S-Dihydroorotate <=> H+ + N-Carbamoyl-L-aspartate  (cytosol_0)
   Genes: Phpat.013G031400.1

39. ATP dTDP phosphotransferase d0, EC 2.7.4.6
   ATP + dTDP <=> ADP + TTP  (stroma_0)
   Genes: Phpat.002G087500.1 or Phpat.027G024500.1 or Phpat.024G014900.1 or Phpat.012G020300.1 or Phpat.008G029400.1 or Phpat.002G087600.1 or Phpat.016G056300.1 or Phpat.013G039900.1

40. ATP dTDP phosphotransferase n0, EC 2.7.4.6
   ATP + dTDP <=> ADP + TTP  (nucleus_0)
   Genes: Phpat.002G087500.1 or Phpat.027G024500.1 or Phpat.024G014900.1 or Phpat.012G020300.1 or Phpat.008G029400.1 or Phpat.002G087600.1 or Phpat.016G056300.1 or Phpat.013G039900.1

41. ATP dTDP phosphotransferase x0, EC 2.7.4.6
   ATP + dTDP <=> ADP + TTP  (peroxisome_0)
   Genes: Phpat.002G087500.1 or Phpat.027G024500.1 or Phpat.024G014900.1 or Phpat.012G020300.1 or Phpat.008G029400.1 or Phpat.002G087600.1 or Phpat.016G056300.1 or Phpat.013G039900.1

42. ATP:dTMP phosphotransferase, EC 2.7.4.12, 2.7.4.13, 2.7.4.9
   ATP + H+ + dTMP <=> ADP + dTDP  (mitochondria_0)
   Genes: Phpat.013G069500.1

43. ATP dTDP phosphotransferase m0, EC 2.7.4.6
   ATP + dTDP <=> ADP + TTP  (mitochondria_0)
   Genes: Phpat.002G087500.1 or Phpat.027G024500.1 or Phpat.024G014900.1 or Phpat.012G020300.1 or Phpat.008G029400.1 or Phpat.002G087600.1 or Phpat.016G056300.1 or Phpat.013G039900.1

44. dTTP nucleotidohydrolase, EC 3.6.1.15, 3.6.1.39, 3.6.1.5
   H2O + TTP => Phosphate + H+ + dTDP  (Golgi_0)
   Genes: Phpat.020G040200.1 or Phpat.005G016800.1

45. dTDP phosphohydrolase g0, EC 3.6.1.5, 3.6.1.6
   H2O + dTDP => Phosphate + 2 H+ + dTMP  (Golgi_0)
   Genes: Phpat.020G040200.1 or Phpat.005G016800.1

46. 5,6-Dihydrouracil amidohydrolase, EC 3.5.2.2
   H2O + Hydrouracil => H+ + 3-Ureidopropanoate  (cytosol_0)
   Genes: Phpat.024G070200.1

47. N-Carbamoyl-beta-alanine amidohydrolase, EC 3.5.1.6
   H2O + 2 H+ + 3-Ureidopropanoate => CO2 + NH3 + beta-Alanine  (cytosol_0)
   Genes: Phpat.003G144300.1

48. 5,6-Dihydrouracil amidohydrolase, EC 3.5.2.2
   H2O + Hydrouracil => H+ + 3-Ureidopropanoate  (endoplasmic_Reticulum_0)
   Genes: Phpat.024G070200.1

49. ATP dCDP phosphotransferase, EC 2.7.4.6
   ATP + dCDP <=> ADP + dCTP  (cytosol_0)
   Genes: Phpat.002G087500.1 or Phpat.027G024500.1 or Phpat.024G014900.1 or Phpat.012G020300.1 or Phpat.008G029400.1 or Phpat.002G087600.1 or Phpat.016G056300.1 or Phpat.013G039900.1

50. ATP dCDP phosphotransferase d0, EC 2.7.4.6
   ATP + dCDP <=> ADP + dCTP  (stroma_0)
   Genes: Phpat.002G087500.1 or Phpat.027G024500.1 or Phpat.024G014900.1 or Phpat.012G020300.1 or Phpat.008G029400.1 or Phpat.002G087600.1 or Phpat.016G056300.1 or Phpat.013G039900.1

51. ATP dCDP phosphotransferase m0, EC 2.7.4.6
   ATP + dCDP <=> ADP + dCTP  (mitochondria_0)
   Genes: Phpat.002G087500.1 or Phpat.027G024500.1 or Phpat.024G014900.1 or Phpat.012G020300.1 or Phpat.008G029400.1 or Phpat.002G087600.1 or Phpat.016G056300.1 or Phpat.013G039900.1

52. ATP dCDP phosphotransferase n0, EC 2.7.4.6
   ATP + dCDP <=> ADP + dCTP  (nucleus_0)
   Genes: Phpat.002G087500.1 or Phpat.027G024500.1 or Phpat.024G014900.1 or Phpat.012G020300.1 or Phpat.008G029400.1 or Phpat.002G087600.1 or Phpat.016G056300.1 or Phpat.013G039900.1

53. ATP dCDP phosphotransferase x0, EC 2.7.4.6
   ATP + dCDP <=> ADP + dCTP  (peroxisome_0)
   Genes: Phpat.002G087500.1 or Phpat.027G024500.1 or Phpat.024G014900.1 or Phpat.012G020300.1 or Phpat.008G029400.1 or Phpat.002G087600.1 or Phpat.016G056300.1 or Phpat.013G039900.1

54. ATP dUDP phosphotransferase, EC 2.7.4.6
   ATP + dUDP <=> ADP + dUTP  (cytosol_0)
   Genes: Phpat.002G087500.1 or Phpat.027G024500.1 or Phpat.024G014900.1 or Phpat.012G020300.1 or Phpat.008G029400.1 or Phpat.002G087600.1 or Phpat.016G056300.1 or Phpat.013G039900.1

55. dUTP nucleotidohydrolase, EC 3.6.1.19, 3.6.1.23
   H2O + dUTP => PPi + 2 H+ + dUMP  (cytosol_0)
   Genes: Phpat.016G097300.1

56. ATP dUDP phosphotransferase d0, EC 2.7.4.6
   ATP + dUDP <=> ADP + dUTP  (stroma_0)
   Genes: Phpat.002G087500.1 or Phpat.027G024500.1 or Phpat.024G014900.1 or Phpat.012G020300.1 or Phpat.008G029400.1 or Phpat.002G087600.1 or Phpat.016G056300.1 or Phpat.013G039900.1

57. ATP dUDP phosphotransferase m0, EC 2.7.4.6
   ATP + dUDP <=> ADP + dUTP  (mitochondria_0)
   Genes: Phpat.002G087500.1 or Phpat.027G024500.1 or Phpat.024G014900.1 or Phpat.012G020300.1 or Phpat.008G029400.1 or Phpat.002G087600.1 or Phpat.016G056300.1 or Phpat.013G039900.1

58. ATP dUDP phosphotransferase n0, EC 2.7.4.6
   ATP + dUDP <=> ADP + dUTP  (nucleus_0)
   Genes: Phpat.002G087500.1 or Phpat.027G024500.1 or Phpat.024G014900.1 or Phpat.012G020300.1 or Phpat.008G029400.1 or Phpat.002G087600.1 or Phpat.016G056300.1 or Phpat.013G039900.1

59. ATP dUDP phosphotransferase x0, EC 2.7.4.6
   ATP + dUDP <=> ADP + dUTP  (peroxisome_0)
   Genes: Phpat.002G087500.1 or Phpat.027G024500.1 or Phpat.024G014900.1 or Phpat.012G020300.1 or Phpat.008G029400.1 or Phpat.002G087600.1 or Phpat.016G056300.1 or Phpat.013G039900.1